AGORA2 Escherichia coli 97 0259: Arginine and proline metabolism
Organism: Escherichia coli 97 0259
46 reactions and 69 genes.

1. 1-Pyrroline-4-hydroxy-2-carboxylate aminohydrolase (decyclizing) (1P4H2CBXLAH), EC 3.5.4.22
   1-Pyrroline-4-hydroxy-2-carboxylate + H2O + H+ <-> 2,5-Dioxopentanoate + Ammonium  (cytosol)
   Genes: EC990741_RS12795
   MetaNetX MNXR93752

2. 5-deoxyadenosine nuclosidase (5DOAN)
   5-Deoxyadenosine + H2O -> 5-deoxyribose + Adenine  (cytosol)

3. Trans-aconitate methyltransferase (ACONMT), EC 2.1.1.144
   trans-Aconitate + S-Adenosyl-L-methionine -> E-3-carboxy-2-pentenedioate 6-methyl ester + S-Adenosyl-L-homocysteine  (cytosol)
   Genes: EC990741_RS16710 or WP_001286570.1
   MetaNetX MNXR441

4. S-Adenosyl-L-methionine:[myelin-basic-protein]-arginine N-omega methyltransferase (MBPAOMT)
   S-Adenosyl-L-methionine + [Myeline basic protein] L-arginine <-> S-Adenosyl-L-homocysteine + H+ + [Myeline basic protein] N(omega)-methyl-L-arginine  (cytosol)
   Genes: WP_000096053.1

5. acetylornithine transaminase (ACOTA), EC 2.6.1.11
   N(2)-acetyl-L-ornithine + 2-Oxoglutarate <-> 2-acetamido-5-oxopentanoate + L-glutamate  (cytosol)
   Genes: 869672.4.4759_7.peg
   MetaNetX MNXR30610

6. glutamate 5-kinase (GLU5K), EC 2.7.2.11
   ATP + L-glutamate -> ADP + L-Glutamate 5-phosphate  (cytosol)
   Genes: 869672.4.2495.peg
   MetaNetX MNXR32778

7. Glutamate-5-semialdehyde dehydrogenase, reversible (G5SDr), EC 1.2.1.41
   L-Glutamate 5-phosphate + H+ + NADPH <-> L-Glutamate 5-semialdehyde + NADP+ + phosphate  (cytosol)
   Genes: 869672.4.2494.peg
   MetaNetX MNXR2454

8. ornithine transacetylase (ORNTAC), EC 2.3.1.35
   N(2)-acetyl-L-ornithine + L-glutamate <-> N-acetyl-L-glutamate(2-) + Ornithine  (cytosol)
   Genes: 869672.4.4760_17.peg
   MetaNetX MNXR32051

9. acetylglutamate kinase (ACGK), EC 2.7.2.8
   N-acetyl-L-glutamate(2-) + ATP -> N-acetyl-L-gamma-glutamyl phosphate(3-) + ADP  (cytosol)
   Genes: (EC990741_RS01270 or WP_001309895.1) or (WP_001309895.1 or EC990741_RS01270)
   MetaNetX MNXR382

10. L-Arginine:glycine amidinotransferase (ARGAMDTR)
   4-Aminobutanoate + L-arginine <-> 4-Guanidinobutanoate + Ornithine  (cytosol)
   Genes: EC990741_RS01200 or EC990741_RS02135 or EC990741_RS08200 or EC990741_RS20215

11. 4-Guanidinobutanoate amidinohydrolase (4GBTAH)
   4-Guanidinobutanoate + H2O <-> 4-Aminobutanoate + Urea  (cytosol)
   Genes: EC990741_RS12445 or WP_001366517.1

12. Adenosylmethionine Decarboxylase (ADMDC), EC 4.1.1.50
   S-Adenosyl-L-methionine + H+ -> S-Adenosylmethioninamine + CO2  (cytosol)
   Genes: EC990741_RS02685
   Rhea 15984; KEGG R00178; MetaNetX MNXR95455

13. allophanate hydrolase (ALPHNH), EC 3.5.1.54
   Allophanate + H2O + 3 H+ -> 2 CO2 + 2 Ammonium  (cytosol)
   Genes: EC990741_RS14355 and EC990741_RS14350
   MetaNetX MNXR81667

14. amidase (AMID), EC 3.5.1.4
   4-Guanidinobutanamide + H2O -> 4-Guanidinobutanoate + Ammonium  (cytosol)
   Genes: EC990741_RS11920
   MetaNetX MNXR81677

15. amidase (AMID2), EC 3.5.1.4
   H2O + 2-Phenylacetamide -> Ammonium + phenylacetate  (cytosol)
   Genes: EC990741_RS11920
   MetaNetX MNXR81678

16. amidase (AMID4), EC 3.5.1.4
   Acetamide + H2O -> Acetate + Ammonium  (cytosol)
   Genes: EC990741_RS11920
   MetaNetX MNXR81680

17. amidase (AMID5), EC 3.5.1.4
   Acrylamide + H2O -> acrylate + Ammonium  (cytosol)
   Genes: EC990741_RS11920
   MetaNetX MNXR81681

18. arginine decarboxylase (ARGDC), EC 4.1.1.19
   L-arginine + H+ -> agmatinium(2+) + CO2  (cytosol)
   Genes: EC990741_RS05870 or EC990741_RS10665 or (WP_001295380.1 or WP_000978660.1)
   MetaNetX MNXR778

19. agmatinase (AGMT), EC 3.5.3.11
   agmatinium(2+) + H2O -> Putrescine + Urea  (cytosol)
   Genes: WP_000105562.1 or EC990741_RS10655
   MetaNetX MNXR558

20. Spermidine:putrescine 4-aminobutyltransferase (PSCNABT)
   Putrescine + Spermidine <-> trimethylenediaminium + Homospermidine  (cytosol)
   Genes: WP_001366757.1 or EC990741_RS05115

21. Putrescine:putrescine 4-aminobutyltransferase (ammonia-forming) (PTRCABT)
   2 Putrescine <-> Homospermidine + Ammonium  (cytosol)
   Genes: WP_001366757.1 or EC990741_RS05115

22. Putrescine Transaminase (PTRCTA), EC 2.6.1.29
   2-Oxoglutarate + Putrescine -> 4-Aminobutanal + L-glutamate  (cytosol)
   Genes: WP_001309772.1 or EC990741_RS00945
   MetaNetX MNXR32288

23. Arginine racemase (ARGR)
   L-arginine <-> D-arginine  (cytosol)
   Genes: EC990741_RS04470 or EC990741_RS15410

24. Arginine succinyltransferase (AST), EC 2.3.1.109
   L-arginine + Succinyl-CoA -> CoA + H+ + N2-Succinyl-L-arginine  (cytosol)
   Genes: EC990741_RS17920 or WP_000989419.1
   MetaNetX MNXR879

25. Succinylarginine dihydrolase (SADH), EC 2.6.1.69
   2 H2O + 2 H+ + N2-Succinyl-L-arginine -> CO2 + 2 Ammonium + N2-Succinyl-L-ornithine  (cytosol)
   Genes: WP_000994960.1 or EC990741_RS17910
   MetaNetX MNXR84149

26. Succinylornithine transaminase (SOTA), EC 2.6.1.81
   2-Oxoglutarate + N2-Succinyl-L-ornithine -> L-glutamate + N2-Succinyl-L-glutamate 5-semialdehyde  (cytosol)
   Genes: EC990741_RS17925
   MetaNetX MNXR32423

27. Succinylglutamic semialdehyde dehydrogenase (SGSAD), EC 1.2.1.71
   H2O + NAD+ + N2-Succinyl-L-glutamate 5-semialdehyde -> 2 H+ + NADH + N2-Succinyl-L-glutamate  (cytosol)
   Genes: EC990741_RS17915
   MetaNetX MNXR4831

28. Succinylglutamate desuccinylase (SGDS), EC 3.5.1.96
   H2O + N2-Succinyl-L-glutamate -> L-glutamate + Succinate  (cytosol)
   Genes: (EC990741_RS17905 or WP_000368487.1) or (EC990741_RS17905 or WP_000368487.1)
   MetaNetX MNXR32394

29. Carbamate kinase (CBMK)
   ATP + CO2 + Ammonium -> ADP + Carbamoyl phosphate + 2 H+  (cytosol)
   Genes: WP_000855392.1 or EC990741_RS13330 or EC990741_RS12360 or WP_000661637.1

30. N-acetylornithine carbamoyltransferase (ACOCT), EC 2.1.3.9
   N(2)-acetyl-L-ornithine + Carbamoyl phosphate -> N-Acetyl-L-citrulline + phosphate  (cytosol)
   Genes: WP_000098615.1 or WP_000087280.1 or EC990741_RS10645 or WP_000609007.1 or EC990741_RS08205
   MetaNetX MNXR8742

31. Creatinine iminohydrolase (CRTNIH)
   creatinine + H2O + H+ <-> N-Methylhydantoin + Ammonium  (cytosol)
   Genes: WP_001176295.1 or EC990741_RS22285

32. L-Erythro-4-Hydroxyglutamate:2-Oxoglutarate Aminotransferase (EHGLAT), EC 2.6.1.1
   2-Oxoglutarate + erythro-4-hydroxy-L-glutamate(1-) -> 4-hydroxy-2-oxoglutarate(2-) + L-glutamate  (cytosol)
   Genes: WP_000462700.1 or EC990741_RS20730
   MetaNetX MNXR33771

33. 2-dehydro-3-deoxy-phosphogluconate aldolase (DDPGA), EC 4.1.2.14
   4-hydroxy-2-oxoglutarate(2-) <-> glyoxylate + Pyruvate  (cytosol)
   Genes: (EC990741_RS18455 and EC990741_RS18455) or EC990741_RS18455
   MetaNetX MNXR1487

34. gamma-glutamyl-gamma aminobutyric acid dehydrogenase (GGGABADr), EC 1.2.1.-
   gamma-glutamyl-gamma-butyraldehyde + H2O + NADP+ <-> gamma-glutamyl-gamma aminobutyric acid + 2 H+ + NADPH  (cytosol)
   Genes: EC990741_RS22420 or (WP_000799961.1 or EC990741_RS06740 or WP_001289170.1)
   MetaNetX MNXR2598

35. Gamma-glutamyl-gamma aminobutyric acid dehydrogenase, NAD (GGGABARr), EC 1.2.1.-
   gamma-glutamyl-gamma-butyraldehyde + H2O + NAD+ <-> gamma-glutamyl-gamma aminobutyric acid + 2 H+ + NADH  (cytosol)
   Genes: EC990741_RS22420 or (WP_001289170.1 or EC990741_RS06740 or WP_000799961.1)
   MetaNetX MNXR85589

36. methylthioadenosine nucleosidase (MTAN), EC 3.2.2.16
   5-Methylthioadenosine + H2O -> 5-Methylthio-D-ribose + Adenine  (cytosol)
   Genes: EC990741_RS02880 and EC990741_RS02880
   MetaNetX MNXR3638

37. 5-methylthioribose kinase (MTRK), EC 2.7.1.100
   5-Methylthio-D-ribose + ATP -> 5-Methylthio-5-deoxy-D-ribose 1-phosphate + ADP + H+  (cytosol)
   Genes: EC990741_RS01535 or WP_000132327.1
   MetaNetX MNXR3651

38. 5-Methylthioribose-1-Phosphate Isomerase (MTRI), EC 5.3.1.23
   5-Methylthio-5-deoxy-D-ribose 1-phosphate <-> 5-Methylthio-5-deoxy-D-ribulose 1-phosphate  (cytosol)
   Genes: EC990741_RS01540 or WP_001022014.1
   Rhea 19992; KEGG R04420; MetaNetX MNXR101759

39. L-ProlineNADP+ 5-oxidoreductase (P5CRyr), EC 1.5.1.2
   NADP+ + L-proline <-> 1-Pyrroline-5-carboxylate + 2 H+ + NADPH  (cytosol)
   Genes: EC990741_RS12660 or WP_001366459.1
   MetaNetX MNXR7299

40. L-ProlineNAD+ 5-Oxidoreductase (PRO1x), EC 1.5.1.2, 1.5.99.8
   NAD+ + L-proline -> 1-Pyrroline-5-carboxylate + 2 H+ + NADH  (cytosol)
   Genes: EC990741_RS12660 or WP_001366459.1
   Rhea 14108; KEGG R01248; MetaNetX MNXR102303

41. Proline Dehydrogenase (PROD2), EC 1.5.-.-, 1.5.99.8
   FAD + L-proline -> 1-Pyrroline-5-carboxylate + FADH2 + H+  (cytosol)
   Genes: EC990741_RS21130
   KEGG R10507; MetaNetX MNXR103187

42. Proline dehydrogenase (trans-4-Hydroxy-L-proline) (PROD3), EC 1.5.99.8
   trans-4-hydroxy-L-proline + FAD <-> L-1-Pyrroline-3-hydroxy-5-carboxylate + FADH2 + H+  (cytosol)
   Genes: EC990741_RS21130
   MetaNetX MNXR85051

43. Glutathionylspermidine amidase (GSPMDA), EC 3.5.1.78
   Glutathionylspermidine + H2O -> Reduced glutathione + Spermidine  (cytosol)
   Genes: EC990741_RS00535
   MetaNetX MNXR2822

44. Glutathionylspermidine synthetase (GSPMDS), EC 6.3.1.8
   ATP + Reduced glutathione + Spermidine -> ADP + Glutathionylspermidine + H+ + phosphate  (cytosol)
   Genes: EC990741_RS00535
   MetaNetX MNXR2823

45. Spermidine acetyltransferase (SPMDAT1), EC 2.3.1.57
   Acetyl-CoA + Spermidine -> N(1)-acetylspermidinium(2+) + CoA + H+  (cytosol)
   Genes: WP_001138584.1 or EC990741_RS17070
   MetaNetX MNXR104491

46. Spermidine acetyltransferase (N8) (SPMDAT2), EC 2.3.1.57, 2.6.1.29
   Acetyl-CoA + Spermidine -> CoA + H+ + N(8)-acetylspermidinium(2+)  (cytosol)
   Genes: EC990741_RS17070 or WP_001138584.1
   MetaNetX MNXR104492

Genes: EC990741_RS12795, EC990741_RS12445, WP_001366517.1, EC990741_RS01270, WP_001309895.1, WP_000098615.1, WP_000087280.1, EC990741_RS10645, WP_000609007.1, EC990741_RS08205, EC990741_RS16710, WP_001286570.1, 869672.4.4759_7.peg, EC990741_RS02685, WP_000105562.1, EC990741_RS10655, EC990741_RS14355, EC990741_RS14350, EC990741_RS11920, EC990741_RS01200, EC990741_RS02135, EC990741_RS08200, EC990741_RS20215, EC990741_RS05870, EC990741_RS10665, WP_001295380.1, WP_000978660.1, EC990741_RS04470, EC990741_RS15410, EC990741_RS17920, WP_000989419.1, WP_000855392.1, EC990741_RS13330, EC990741_RS12360, WP_000661637.1, WP_001176295.1, EC990741_RS22285, EC990741_RS18455, WP_000462700.1, EC990741_RS20730, 869672.4.2494.peg, EC990741_RS22420, WP_000799961.1, EC990741_RS06740, WP_001289170.1, 869672.4.2495.peg, EC990741_RS00535, WP_000096053.1, EC990741_RS02880, EC990741_RS01540, WP_001022014.1, EC990741_RS01535, WP_000132327.1, 869672.4.4760_17.peg, EC990741_RS12660, WP_001366459.1, EC990741_RS21130, WP_001366757.1, EC990741_RS05115, WP_001309772.1, EC990741_RS00945, WP_000994960.1, EC990741_RS17910, EC990741_RS17905, WP_000368487.1, EC990741_RS17915, EC990741_RS17925, WP_001138584.1, EC990741_RS17070